One subsystem of KBase model GCF_000008565.1, a genome-scale metabolic model of Deinococcus radiodurans R1 = ATCC 13939 = DSM 20539: 25 reactions and 23 genes.
The model file names no subsystems; reactions are grouped by the subsystem or pathway that their identifiers have in BiGG, VMH, KEGG or MetaCyc, so a group may be only a fragment of its pathway.

- 2-Oxoglutarate + N2-Succinyl-L-ornithine <-> L-Glutamate + N-Succinyl-L-glutamate 5-semialdehyde in the cytosol. N2-succinyl-L-ornithine:2-oxoglutarate 5-aminotransferase (EC 2.6.1.13, 2.6.1.81), encoded by DR_1415.
- ATP + L-Glutamate <-> ADP + L-Glutamyl 5-phosphate in the cytosol. ATP:L-glutamate 5-phosphotransferase (EC 2.7.2.11), encoded by DR_1827.
- NADPH + H+ + L-Glutamyl 5-phosphate -> NADP + Phosphate + L-Glutamate5-semialdehyde in the cytosol. L-glutamate-5-semialdehyde:NADP+ 5-oxidoreductase (phosphorylating) (EC 1.2.1.41), encoded by DR_1826.
- L-Glutamate5-semialdehyde -> H2O + H+ + 1-Pyrroline-5-carboxylate in the cytosol. L-glutamate 5-semialdehyde dehydratase (spontaneous), no gene assigned.
- FAD + L-Proline <-> FADH2 + 1-Pyrroline-5-carboxylate in the cytosol. Proline dehydrogenase (EC 1.5.99.8), encoded by DR_0814.
- NADP + L-Proline <-> NADPH + 2 H+ + 1-Pyrroline-5-carboxylate in the cytosol. L-Proline:NADP+ 5-oxidoreductase (EC 1.5.1.2), encoded by DR_1522.
- NAD + L-Proline <-> NADH + 2 H+ + 1-Pyrroline-5-carboxylate in the cytosol. L-Proline:NAD+ 5-oxidoreductase (EC 1.5.1.2), encoded by DR_1522.
- 2-Oxoglutarate + Ornithine <-> L-Glutamate + L-Glutamate5-semialdehyde in the cytosol. L-Ornithine:2-oxo-acid aminotransferase (EC 2.6.1.13), encoded by DR_1415.
- Acetyl-CoA + L-Glutamate -> CoA + H+ + N-Acetyl-L-glutamate in the cytosol. Acetyl-CoA:L-glutamate N-acetyltransferase (EC 2.3.1.1), encoded by DR_1704 and DR_0683.
- L-Glutamate + N-Acetylornithine <-> Ornithine + N-Acetyl-L-glutamate in the cytosol. N2-Acetyl-L-ornithine:L-glutamate N-acetyltransferase (EC 2.3.1.35), encoded by DR_1704.
- H2O + N-Acetylornithine <-> Acetate + Ornithine in the cytosol. N2-Acetyl-L-ornithine amidohydrolase (EC 3.5.1.14, 3.5.1.16), encoded by DR_2239.
- Ornithine + Carbamoylphosphate -> Phosphate + H+ + Citrulline in the cytosol. Carbamoyl-phosphate:L-ornithine carbamoyltransferase (EC 2.1.3.3), encoded by DR_0080.
- Ornithine + H+ -> CO2 + Putrescine in the cytosol. L-ornithine carboxy-lyase (putrescine-forming) (EC 4.1.1.17), no gene assigned.
- ATP + N-Acetyl-L-glutamate <-> ADP + n-acetylglutamyl-phosphate in the cytosol. ATP:N-acetyl-L-glutamate 5-phosphotransferase (EC 2.7.2.8), encoded by DR_2442.
- NADPH + H+ + n-acetylglutamyl-phosphate -> NADP + Phosphate + 2-Acetamido-5-oxopentanoate in the cytosol. N-acetyl-L-glutamate-5-semialdehyde:NADP+ 5-oxidoreductase (phosphrylating) (EC 1.2.1.38), encoded by DR_0963 and DR_0078.
- 2-Oxoglutarate + N-Acetylornithine <-> L-Glutamate + 2-Acetamido-5-oxopentanoate in the cytosol. N2-Acetyl-L-ornithine:2-oxoglutarate aminotransferase (EC 2.6.1.11), encoded by DR_0794 and DR_1415.
- H2O + NAD + L-Glutamate5-semialdehyde -> NADH + L-Glutamate + 2 H+ in the cytosol. L-Glutamate 5-semialdehyde:NAD+ oxidoreductase (EC 1.2.1.88, 1.5.1.12), encoded by DR_A0030 and DR_0813.
- L-Arginine + H+ -> CO2 + Agmatine in the cytosol. L-arginine carboxy-lyase (agmatine-forming) (EC 4.1.1.19), encoded by DR_0243.
- H2O + Agmatine -> NH3 + N-Carbamoylputrescine in the cytosol. Agmatine iminohydrolase (EC 3.5.3.12), encoded by DR_2359.
- H2O + L-Arginine -> Ornithine + Urea in the cytosol. L-Arginine amidinohydrolase (EC 3.5.3.1), encoded by DR_0651.
- FAD + trans-4-Hydroxy-L-proline <-> FADH2 + 3-Hydroxy-L-1-pyrroline-5-carboxylate in the cytosol. trans-4-Hydroxy-L-proline:(acceptor) oxidoreductase (EC 1.5.-.-), encoded by DR_0814.
- H2O + NADP + 4-Aminobutanal -> NADPH + 2 H+ + GABA in the cytosol. 4-Aminobutyraldehyde:NAD+ oxidoreductase (EC 1.2.1.3), encoded by DR_A0348 and DR_A0126.
- H2O + NAD + 4-Aminobutanal -> NADH + 2 H+ + GABA in the cytosol. 4-aminobutanal:NAD+ 1-oxidoreductase (EC 1.2.1.-, 1.2.1.19, 1.2.1.3), encoded by DR_A0348 and DR_A0126.
- H2O + 3 H+ + Allophanate -> 2 CO2 + 2 NH3 in the cytosol. Urea-1-carboxylate amidohydrolase (EC 3.5.1.54), encoded by DR_A0285 and DR_A0286.
- NADPH + O2 + L-Arginine + H+ -> H2O + NADP + N-(omega)-Hydroxyarginine in the cytosol. L-Arginine,NADPH:oxygen oxidoreductase (N-(omega)-hydroxyarginine-forming) (EC 1.14.13.39), encoded by DR_2597.

Subsystem: Arginine and proline metabolism